De Novo Triacylglycerol Biosynthesis TG(18:0/18:3(6Z,9Z,12Z)/18:2(9Z,12Z)) (SMP0168690)

Organism: Rattus norvegicus
Category: Metabolite Pathway / Metabolic
Propagated by homology from SMP0018612

Description
A triglyceride (TG, triacylglycerol, TAG, or triacylglyceride) is an ester derived from glycerol and three fatty acids. Triglycerides are the main constituents of body fat in humans and other animals, as well as vegetable fat. They are also present in the blood to enable the bidirectional transference of adipose fat and blood glucose from the liver, and are a major component of human skin oils. (Wikipedia) De novo biosynthesis of triglycerides is also known as the phosphatidic acid pathway, and it is mainly associated with the liver and adipose tissue. All membrane-localized enzymes are coloured dark green in the image. First, dihydroxyacetone phosphate (or glycerone phosphate) from glycolysis is used by the cytosolic enzyme glycerol-3-phosphate dehydrogenase [NAD(+)] to synthesize sn-glycerol 3-phosphate. Second, the mitochondrial outer membrane enzyme glycerol-3-phosphate acyltransferase esterifies an acyl-group to the sn-1 position of sn-glycerol 3-phosphate to form 1-acyl-sn-glycerol 3-phosphate (lysophosphatidic acid or LPA). The next three steps are localized to the endoplasmic reticulum membrane. The enzyme 1-acyl-sn-glycerol-3-phosphate acyltransferase converts LPA into phosphatidic acid (1,2-diacyl-sn-glycerol 3-phosphate) by esterifying an acyl-group to the sn-2 position of the glycerol backbone. Next, magnesium-dependent phosphatidate phosphatase catalyzes the conversion of phosphatidic acid into diacylglycerol. Last, the enzyme diacylglycerol O-acyltransferase synthesizes triacylglycerol from diacylglycerol and a fatty acyl-CoA.

Proteins
Glycerol-3-phosphate dehydrogenase [NAD(+)], cytoplasmic (Gpd1, Q5I0F4)

Metabolites
Coenzyme A; DG(18:0/18:3(6Z,9Z,12Z)/0:0); Dihydroxyacetone phosphate; Glycerol 3-phosphate; Hydrogen Ion; Linoleoyl-CoA; LysoPA(18:0/0:0); NAD; NADH; PA(18:0/18:3(6Z,9Z,12Z)); Phosphate; Stearoyl-CoA; TG(18:0/18:3(6Z,9Z,12Z)/18:2(9Z,12Z)); Water; γ-Linolenoyl-CoA

Reactions among these elements
1. Dihydroxyacetone phosphate + NADH => Glycerol 3-phosphate + NAD; catalysed by Glycerol-3-phosphate dehydrogenase [NAD(+)], cytoplasmic
2. Stearoyl-CoA + Glycerol 3-phosphate => Coenzyme A + LysoPA(18:0/0:0); catalysed by Glycerol-3-phosphate acyltransferase (Gpat2), glycerol-3-phosphate acyltransferase
3. LysoPA(18:0/0:0) + γ-Linolenoyl-CoA => Coenzyme A + PA(18:0/18:3(6Z,9Z,12Z)); catalysed by 1-Acyl-sn-glycerol-3-phosphate acyltransferase
4. PA(18:0/18:3(6Z,9Z,12Z)) + Water => DG(18:0/18:3(6Z,9Z,12Z)/0:0) + Phosphate; catalysed by Phosphatidate phosphatase
5. DG(18:0/18:3(6Z,9Z,12Z)/0:0) + Linoleoyl-CoA => TG(18:0/18:3(6Z,9Z,12Z)/18:2(9Z,12Z)) + Coenzyme A; catalysed by Diacylglycerol O-acyltransferase

References
PMID 15057822, PMID 22673903